Folate biosynthesis in an organism or community that the file does not name
Subsystem of SRR9275069.asm1 (Gibbons-Lab/2021_microbiome_course_data), a genome-scale metabolic model of an organism or community that the file does not name. It holds 5 reactions and 3 genes.
The model file names no subsystems; reactions are grouped by the subsystem or pathway that their identifiers have in BiGG, VMH, KEGG or MetaCyc, so a group may be only a fragment of its pathway.

reaction | equation | compartment | EC | gene rule | PMID
Dihydrofolate:NAD+ oxidoreductase | Folate + H+ + Nicotinamide adenine dinucleotide - reduced -> 7,8-Dihydrofolate + Nicotinamide adenine dinucleotide | cytosol | 1.5.1.3 | k141_44_17 | -
Dihydroneopterin aldolase | Dihydroneopterin -> 2 Amino 4 hydroxy 6 hydroxymethyl 7 8 dihydropteridine + Glycolaldehyde | cytosol | - | k141_48_258 | -
Dihydropteroate synthase | 2 Amino 4 hydroxy 6 hydroxymethyl 7 8 dihydropteridine + 4-Aminobenzoate -> Dihydropteroate + H2O | cytosol | - | k141_48_257 | -
5,6,7,8-Tetrahydrofolate:NAD+ oxidoreductase | Folate + 2 H+ + 2 Nicotinamide adenine dinucleotide - reduced -> 2 Nicotinamide adenine dinucleotide + 5,6,7,8-Tetrahydrofolate | cytosol | 1.5.1.3 | k141_44_17 | -
5,6,7,8-Tetrahydrofolate:NADP+ oxidoreductase | Folate + 2 H+ + 2 Nicotinamide adenine dinucleotide phosphate - reduced -> 2 Nicotinamide adenine dinucleotide phosphate + 5,6,7,8-Tetrahydrofolate | cytosol | 1.5.1.3 | k141_44_17 | -

Genes: k141_44_17, k141_48_258, k141_48_257